A KEGG organism pathway
Organism: Empedobacter brevis (Prokaryotes > Bacteria > Bacteroidota > Empedobacter) (part 4 of 6)
Projected from a reference pathway through KEGG orthologs, so not all of it need apply to this organism.

[Further reactions]
  2-Methoxy-6-all-trans-polyprenyl-1,4-benzoquinol <=> 5-Methoxy-2-methyl-3-(all-trans-polyprenyl)benzene-1,4-diol. S-Adenosyl-L-methionine + 2-Methoxy-6-all-trans-polyprenyl-1,4-benzoquinol <=> S-Adenosyl-L-homocysteine + 5-Methoxy-2-methyl-3-(all-trans-polyprenyl)benzene-1,4-diol (R09737, EC 2.1.1.201). Catalysed by demethylmenaquinone methyltransferase / 2-methoxy-6-polyprenyl-1,4-benzoquinol methylase: ubiE.
  Cob(II)yrinate a,c diamide <=> Adenosyl cobyrinate a,c diamide. 2 ATP + 2 Cob(II)yrinate a,c diamide + [Reduced NADPH---hemoprotein reductase] <=> 2 Triphosphate + 2 Adenosyl cobyrinate a,c diamide + [Oxidized NADPH---hemoprotein reductase] (R12184, EC 2.5.1.17). Catalysed by cob(I)alamin adenosyltransferase: F0358_14775.
  Dimethylbenzimidazole <=> N1-(5-Phospho-alpha-D-ribosyl)-5,6-dimethylbenzimidazole. Nicotinate D-ribonucleotide + Dimethylbenzimidazole <=> Nicotinate + N1-(5-Phospho-alpha-D-ribosyl)-5,6-dimethylbenzimidazole + H+ (R04148, EC 2.4.2.21). Catalysed by nicotinate-nucleotide--dimethylbenzimidazole phosphoribosyltransferase: cobT (F0358_07770).
  N1-(5-Phospho-alpha-D-ribosyl)-5,6-dimethylbenzimidazole <=> alpha-Ribazole. N1-(5-Phospho-alpha-D-ribosyl)-5,6-dimethylbenzimidazole + H2O <=> alpha-Ribazole + Orthophosphate (R04594, EC 3.1.3.73). Catalysed by alpha-ribazole phosphatase: cobC (F0358_07760).
  Adenosine-GDP-cobinamide + alpha-Ribazole <=> Cobamide coenzyme. Cobamide coenzyme + GMP <=> Adenosine-GDP-cobinamide + alpha-Ribazole (R05223, EC 2.7.8.26). Catalysed by adenosylcobinamide-GDP ribazoletransferase: F0358_07765.
  3,4-Dihydroxy-L-phenylalanine <=> 4,5-seco-Dopa. 3,4-Dihydroxy-L-phenylalanine + Oxygen <=> 4,5-seco-Dopa (R08836, EC 1.13.11.-). Catalysed by 4,5-DOPA dioxygenase extradiol: ygiD (F0358_12540).
  Coproporphyrin III <=> Fe-coproporphyrin III. Fe-coproporphyrin III + 2 H+ <=> Coproporphyrin III + Fe2+ (R11329, EC 4.99.1.9). Catalysed by protoporphyrin/coproporphyrin ferrochelatase: F0358_08685, F0358_15300.
  L-Leucine <=> 4-Methyl-2-oxopentanoate. L-Leucine + 2-Oxoglutarate <=> 4-Methyl-2-oxopentanoate + L-Glutamate (R01090, EC 2.6.1.42). Catalysed by branched-chain amino acid aminotransferase: F0358_01600, F0358_14555.
  4-Methyl-2-oxopentanoate + Thiamin diphosphate <=> 3-Methyl-1-hydroxybutyl-ThPP + CO2 (R07601, EC 1.2.4.4). Catalysed by 2-oxoisovalerate dehydrogenase E1 component: F0358_13590.
  3-Methyl-1-hydroxybutyl-ThPP + Enzyme N6-(lipoyl)lysine <=> [Dihydrolipoyllysine-residue (2-methylpropanoyl)transferase] S-(3-methylbutanoyl)dihydrolipoyllysine + Thiamin diphosphate (R07602, EC 1.2.4.4). Catalysed by 2-oxoisovalerate dehydrogenase E1 component: F0358_13590.
  3-Methylcrotonyl-CoA <=> 3-Methylglutaconyl-CoA. ATP + 3-Methylcrotonyl-CoA + HCO3- <=> ADP + Orthophosphate + 3-Methylglutaconyl-CoA (R04138, EC 6.4.1.4). Catalysed by 3-methylcrotonyl-CoA carboxylase beta subunit: F0358_02130.
  (S)-3-Hydroxy-3-methylglutaryl-CoA <=> Acetoacetate. (S)-3-Hydroxy-3-methylglutaryl-CoA <=> Acetyl-CoA + Acetoacetate (R01360, EC 4.1.3.4). Catalysed by hydroxymethylglutaryl-CoA lyase: F0358_11900.
  D-Glyceraldehyde 3-phosphate + Pyruvate <=> 1-Deoxy-D-xylulose 5-phosphate. Pyruvate + D-Glyceraldehyde 3-phosphate <=> 1-Deoxy-D-xylulose 5-phosphate + CO2 (R05636, EC 2.2.1.7). Catalysed by 1-deoxy-D-xylulose-5-phosphate synthase: F0358_05690.
  Anthraniloyl-CoA <=> 2-Methylquinolin-4-ol. Anthraniloyl-CoA + 2 Malonyl-CoA <=> 2-Methylquinolin-4-ol + 3 CO2 + 3 CoA (R12049, EC 2.3.1.-). Catalysed by acyl carrier protein: F0358_04275, F0358_16660, F0358_16725.
  Indoleglycerol phosphate <=> Indole. Indoleglycerol phosphate <=> Indole + D-Glyceraldehyde 3-phosphate (R02340, EC 4.2.1.20). Catalysed by tryptophan synthase alpha chain: F0358_06130; tryptophan synthase beta chain: trpB.
  Acetate <=> Acetyl-CoA. ATP + Acetate + CoA <=> AMP + Diphosphate + Acetyl-CoA (R00235, EC 6.2.1.1). Catalysed by acetyl-CoA synthetase: acs (F0358_08620).
  5,10-Methylenetetrahydrofolate <=> 5-Methyltetrahydrofolate. 5-Methyltetrahydrofolate + NAD+ <=> 5,10-Methylenetetrahydrofolate + NADH + H+ (R07168, EC 1.5.1.54). Catalysed by methylenetetrahydrofolate reductase (NADH): metF (F0358_13875).
  2-Oxo-3-hydroxy-4-phosphobutanoate <=> O-Phospho-4-hydroxy-L-threonine. O-Phospho-4-hydroxy-L-threonine + 2-Oxoglutarate <=> 2-Oxo-3-hydroxy-4-phosphobutanoate + L-Glutamate (R05085, EC 2.6.1.52). Catalysed by phosphoserine aminotransferase: serC.
  3-Amino-2-oxopropyl phosphate <=> Pyridoxine phosphate. 3-Amino-2-oxopropyl phosphate + 1-Deoxy-D-xylulose 5-phosphate <=> Pyridoxine phosphate + Orthophosphate + 2 H2O (R05838, EC 2.6.99.2). Catalysed by pyridoxine 5-phosphate synthase: F0358_06575.
  Pyridoxine phosphate <=> Pyridoxal phosphate. Pyridoxine phosphate + Oxygen <=> Hydrogen peroxide + Pyridoxal phosphate (R00278, EC 1.4.3.5). Catalysed by pyridoxamine 5'-phosphate oxidase: pdxH (F0358_14545).
  IMP <=> Inosine. IMP + H2O <=> Inosine + Orthophosphate (R01126, EC 3.1.3.5). Catalysed by 5'-nucleotidase: F0358_11695; 5'/3'-nucleotidase: surE.
  AMP <=> Adenosine. AMP + H2O <=> Adenosine + Orthophosphate (R00183, EC 3.1.3.5). Catalysed by 5'-nucleotidase: F0358_11695; 5'/3'-nucleotidase: surE.
  Inosine <=> Hypoxanthine. Inosine + Orthophosphate <=> Hypoxanthine + alpha-D-Ribose 1-phosphate (R01863, EC 2.4.2.1). Catalysed by purine-nucleoside phosphorylase: F0358_11390.
  Thiamin monophosphate <=> Thiamine. Thiamin monophosphate + H2O <=> Thiamine + Orthophosphate (R02135, EC 3.1.3.100). Catalysed by ribosome biogenesis GTPase / thiamine phosphate phosphatase: rsgA (F0358_05460).
  Thiamine <=> Thiamin diphosphate. ATP + Thiamine <=> AMP + Thiamin diphosphate (R00619, EC 2.7.6.2). Catalysed by thiamine pyrophosphokinase: F0358_14780.
  2-trans,6-trans-Farnesal <=> Farnesoic acid. 2-trans,6-trans-Farnesal + NAD+ + H2O <=> Farnesoic acid + NADH + H+ (R08146, EC 1.2.1.3). Catalysed by aldehyde dehydrogenase (NAD+): F0358_13815.
  (S)-Dihydroorotate <=> Orotate. (S)-Dihydroorotate + Quinone <=> Orotate + Hydroquinone (R01868, EC 1.3.5.2). Catalysed by dihydroorotate dehydrogenase: F0358_07895.
  Orotate + 5-Phospho-alpha-D-ribose 1-diphosphate <=> Orotidine 5'-phosphate. Orotidine 5'-phosphate + Diphosphate <=> Orotate + 5-Phospho-alpha-D-ribose 1-diphosphate (R01870, EC 2.4.2.10). Catalysed by uridine monophosphate synthetase: F0358_03240.
  Orotidine 5'-phosphate <=> UMP. Orotidine 5'-phosphate <=> UMP + CO2 (R00965, EC 4.1.1.23). Catalysed by uridine monophosphate synthetase: F0358_03240.
  5-Hydroxyisourate <=> 5-Hydroxy-2-oxo-4-ureido-2,5-dihydro-1H-imidazole-5-carboxylate. 5-Hydroxyisourate + H2O <=> 5-Hydroxy-2-oxo-4-ureido-2,5-dihydro-1H-imidazole-5-carboxylate (R06601, EC 3.5.2.17). Catalysed by 5-hydroxyisourate hydrolase: uraH (F0358_14050).
  ADP-glucose <=> Amylose. ADP-glucose + Amylose <=> ADP + Amylose (R02421, EC 2.4.1.21). Catalysed by starch synthase: F0358_04310.
  L-Threonine <=> 2-Oxobutanoate. L-Threonine <=> 2-Oxobutanoate + Ammonia (R00996, EC 4.3.1.19). Catalysed by threonine dehydratase: ilvA (F0358_05075).
  S-Adenosyl-L-homocysteine <=> S-Ribosyl-L-homocysteine. S-Adenosyl-L-homocysteine + H2O <=> S-Ribosyl-L-homocysteine + Adenine (R00194, EC 3.2.2.9). Catalysed by adenosylhomocysteine nucleosidase: F0358_09060.
  7,8-Dihydroneopterin 3'-triphosphate <=> 6-Pyruvoyltetrahydropterin. 7,8-Dihydroneopterin 3'-triphosphate <=> 6-Pyruvoyltetrahydropterin + Triphosphate (R04286, EC 4.2.3.12). Catalysed by 6-pyruvoyltetrahydropterin/6-carboxytetrahydropterin synthase: F0358_04365, F0358_08050.
  N-Acetylornithine <=> L-Ornithine. N-Acetylornithine + H2O <=> Acetate + L-Ornithine (R00669, EC 3.5.1.16). Catalysed by acetylornithine deacetylase: F0358_01520.
  3-(4-Hydroxyphenyl)pyruvate <=> Homogentisate. 3-(4-Hydroxyphenyl)pyruvate + Oxygen <=> Homogentisate + CO2 (R02521, EC 1.13.11.27). Catalysed by 4-hydroxyphenylpyruvate dioxygenase: hppD (F0358_13605).
  Homogentisate <=> 4-Maleylacetoacetate. Homogentisate + Oxygen <=> 4-Maleylacetoacetate (R02519, EC 1.13.11.5). Catalysed by homogentisate 1,2-dioxygenase: F0358_13610.
  L-Serine <=> Pyruvate. L-Serine <=> Pyruvate + Ammonia (R00220, EC 4.3.1.17, 4.3.1.19). Catalysed by L-serine dehydratase: F0358_10930; threonine dehydratase: ilvA.
  3-Aminopropanal <=> beta-Alanine. 3-Aminopropanal + NAD+ + H2O <=> beta-Alanine + NADH + H+ (R00904, EC 1.2.1.3). Catalysed by aldehyde dehydrogenase (NAD+): F0358_13815.
  8-Amino-7-(carboxyamino)nonanoate <=> Dethiobiotin. 8-Amino-7-(carboxyamino)nonanoate + ATP <=> Dethiobiotin + ADP + Orthophosphate (R12934, EC 6.3.3.3). Catalysed by dethiobiotin synthetase: bioD.
  Decaprenol phosphate + UDP-N-acetyl-D-glucosamine <=> GlcNAc-pyrophosphoryldecaprenol. UDP-N-acetyl-D-glucosamine + Decaprenol phosphate <=> UMP + GlcNAc-pyrophosphoryldecaprenol (R12075, EC 2.7.8.35). Catalysed by UDP-GlcNAc:undecaprenyl-phosphate/decaprenyl-phosphate GlcNAc-1-phosphate transferase: F0358_02150.
  L-Arginine <=> Agmatine. L-Arginine <=> Agmatine + CO2 (R00566, EC 4.1.1.19). Catalysed by arginine decarboxylase: F0358_12265.
  N4-Acetylaminobutanal <=> 4-Acetamidobutanoate. N4-Acetylaminobutanal + NAD+ + H2O <=> 4-Acetamidobutanoate + NADH + H+ (R05050, EC 1.2.1.3). Catalysed by aldehyde dehydrogenase (NAD+): F0358_13815.
  (S)-Malate <=> Pyruvate + CO2. (S)-Malate + NADP+ <=> Pyruvate + CO2 + NADPH + H+ (R00216, EC 1.1.1.40). Catalysed by malate dehydrogenase (oxaloacetate-decarboxylating)(NADP+): F0358_01825.
  Sulfate <=> Adenylyl sulfate. ATP + Sulfate <=> Diphosphate + Adenylyl sulfate (R00529, EC 2.7.7.4). Catalysed by sulfate adenylyltransferase subunit 1: F0358_16815; sulfate adenylyltransferase subunit 2: F0358_16820.
  3'-Phosphoadenylyl sulfate <=> Sulfite. Thioredoxin + 3'-Phosphoadenylyl sulfate <=> Thioredoxin disulfide + Sulfite + Adenosine 3',5'-bisphosphate (R02021, EC 1.8.4.8). Catalysed by phosphoadenosine phosphosulfate reductase: F0358_13630.
  Sulfite <=> Hydrogen sulfide. Hydrogen sulfide + 3 NADP+ + 3 H2O <=> Sulfite + 3 NADPH + 3 H+ (R00858, EC 1.8.1.2). Catalysed by sulfite reductase (NADPH) flavoprotein alpha-component: F0358_06345.
  UDP-alpha-D-galactose <=> UDP-glucose. UDP-glucose <=> UDP-alpha-D-galactose (R00291, EC 5.1.3.2). Catalysed by UDP-glucose 4-epimerase: galE (F0358_08125).
  1-Acyl-sn-glycerol 3-phosphate <=> Phosphatidate. Phosphatidate + CoA <=> 1-Acyl-sn-glycerol 3-phosphate + Acyl-CoA (R02241, EC 2.3.1.51). Catalysed by 1-acyl-sn-glycerol-3-phosphate acyltransferase: F0358_04030, F0358_09525.
  2,5-Dioxopentanoate <=> 2-Oxoglutarate. 2,5-Dioxopentanoate + NADP+ + H2O <=> 2-Oxoglutarate + NADPH + H+ (R00264, EC 1.2.1.3). Catalysed by aldehyde dehydrogenase (NAD+): F0358_13815.
  L-Ornithine <=> L-Glutamate 5-semialdehyde. L-Ornithine + 2-Oxoglutarate <=> L-Glutamate 5-semialdehyde + L-Glutamate (R00667, EC 2.6.1.13). Catalysed by ornithine--oxo-acid transaminase: rocD (F0358_12140).
  alpha-Carotene <=> Zeinoxanthin. alpha-Carotene + 2 Reduced ferredoxin + H+ + Oxygen <=> Zeinoxanthin + 2 Oxidized ferredoxin + H2O (R07530, EC 1.14.15.24). Catalysed by beta-carotene 3-hydroxylase: F0358_14025.
  Canthaxanthin <=> Phoenicoxanthin. Canthaxanthin + 2 Reduced ferredoxin + H+ + Oxygen <=> Phoenicoxanthin + 2 Oxidized ferredoxin + H2O (R07568, EC 1.14.15.24). Catalysed by beta-carotene 3-hydroxylase: F0358_14025.
  Phoenicoxanthin <=> Astaxanthin. Phoenicoxanthin + 2 Reduced ferredoxin + H+ + Oxygen <=> Astaxanthin + 2 Oxidized ferredoxin + H2O (R07572, EC 1.14.15.24). Catalysed by beta-carotene 3-hydroxylase: F0358_14025.
  Succinate semialdehyde <=> Succinate. Succinate semialdehyde + NAD+ + H2O <=> Succinate + NADH + H+ (R00713, EC 1.2.1.16). Catalysed by succinate-semialdehyde dehydrogenase / glutarate-semialdehyde dehydrogenase: F0358_16945.
  Succinate semialdehyde <=> Succinate. Succinate semialdehyde + NADP+ + H2O <=> Succinate + NADPH + H+ (R00714, EC 1.2.1.16, 1.2.1.79). Catalysed by succinate-semialdehyde dehydrogenase / glutarate-semialdehyde dehydrogenase: F0358_16945.
  alpha-D-Glucose 6-phosphate <=> D-Glucose 1-phosphate. D-Glucose 1-phosphate <=> alpha-D-Glucose 6-phosphate (R00959, EC 5.4.2.2). Catalysed by phosphoglucomutase: F0358_02070.
  L-Arogenate <=> L-Phenylalanine. L-Arogenate <=> L-Phenylalanine + H2O + CO2 (R00691, EC 4.2.1.51). Catalysed by prephenate dehydratase: F0358_05480.
  gamma-L-Glutamyl-L-cysteine <=> Glutathione. ATP + gamma-L-Glutamyl-L-cysteine + Glycine <=> ADP + Orthophosphate + Glutathione (R00497, EC 6.3.2.3). Catalysed by glutathione synthase: gshB (F0358_02915).
  D-Glucose 1-phosphate <=> D-Glucose 6-phosphate (R08639, EC 5.4.2.2). Catalysed by phosphoglucomutase: F0358_02070.
  Hexadecanoic acid <=> Palmitoyl-CoA. ATP + Hexadecanoic acid + CoA <=> AMP + Palmitoyl-CoA + Diphosphate (R01280, EC 6.2.1.3). Catalysed by long-chain-fatty-acid---CoA ligase: F0358_11355, F0358_12490, F0358_12495.
  Ubiquinone + NADH + H+ => Ubiquinol + NAD+. Ubiquinone + NADH + H+ + 4 H+ <=> Ubiquinol + NAD+ + 4 H+ (R11945, EC 7.1.1.2). Catalysed by NADH-quinone oxidoreductase subunit A: F0358_05105; NADH-quinone oxidoreductase subunit B: F0358_05110; NADH-quinone oxidoreductase subunit C: F0358_05115; NADH-quinone oxidoreductase subunit D: F0358_05120; NADH-quinone oxidoreductase subunit E: F0358_05125; NADH-quinone oxidoreductase subunit F: nuoF (F0358_05130); NADH-quinone oxidoreductase subunit G: F0358_05135; NADH-quinone oxidoreductase subunit H: nuoH (F0358_05140); NADH-quinone oxidoreductase subunit I: nuoI (F0358_05145); NADH-quinone oxidoreductase subunit J: F0358_05150; NADH-quinone oxidoreductase subunit K: nuoK (F0358_05155); NADH-quinone oxidoreductase subunit L: nuoL (F0358_05160); NADH-quinone oxidoreductase subunit M: F0358_05165; NADH-quinone oxidoreductase subunit N: F0358_05170.
  D-Ribose 5-phosphate <=> 5-Phospho-alpha-D-ribose 1-diphosphate. ATP + D-Ribose 5-phosphate <=> AMP + 5-Phospho-alpha-D-ribose 1-diphosphate (R01049, EC 2.7.6.1). Catalysed by ribose-phosphate pyrophosphokinase: F0358_04930.
  2-Oxoadipate <=> Glutaryl-CoA. 2-Oxoadipate + CoA + NAD+ <=> Glutaryl-CoA + CO2 + NADH + H+ (R01933, EC 1.2.1.-). Catalysed by dihydrolipoyl dehydrogenase: lpdA; 2-oxoglutarate dehydrogenase E2 component (dihydrolipoamide succinyltransferase): odhB, F0358_02500, F0358_13595.
  Cadaverine <=> N-Hydroxycadaverine. Cadaverine + FADH2 + Oxygen <=> N-Hydroxycadaverine + FAD + H2O (R13598, EC 1.14.13.-). Catalysed by putrescine/cadaverine/1,3-diaminopropane N-hydroxylase: F0358_08190.
  Malonyl-[acyl-carrier protein] + Hexadecanoyl-[acp] <=> 3-Oxostearoyl-[acp]. Hexadecanoyl-[acp] + Malonyl-[acyl-carrier protein] <=> 3-Oxostearoyl-[acp] + Acyl-carrier protein + CO2 (R07762, EC 2.3.1.179, 2.3.1.41). Catalysed by 3-oxoacyl-[acyl-carrier-protein] synthase I: F0358_16670, F0358_16730; 3-oxoacyl-[acyl-carrier-protein] synthase II: fabF, F0358_16655.
  3-Oxostearoyl-[acp] <=> (3R)-3-Hydroxyoctadecanoyl-[acyl-carrier protein]. 3-Oxostearoyl-[acp] + NADPH + H+ <=> (3R)-3-Hydroxyoctadecanoyl-[acyl-carrier protein] + NADP+ (R07763, EC 1.1.1.100). Catalysed by 3-oxoacyl-[acyl-carrier protein] reductase: fabG, F0358_11635.
  (3R)-3-Hydroxyoctadecanoyl-[acyl-carrier protein] <=> (2E)-Octadecenoyl-[acp]. (3R)-3-Hydroxyoctadecanoyl-[acyl-carrier protein] <=> (2E)-Octadecenoyl-[acp] + H2O (R07764, EC 2.3.1.-, 4.2.1.-). Catalysed by 3-hydroxyacyl-[acyl-carrier-protein] dehydratase: F0358_16630.
  (2E)-Octadecenoyl-[acp] <=> Octadecanoyl-[acyl-carrier protein]. (2E)-Octadecenoyl-[acp] + NADH + H+ <=> Octadecanoyl-[acyl-carrier protein] + NAD+ (R07765, EC 1.3.1.9). Catalysed by enoyl-[acyl-carrier protein] reductase II: F0358_09995.
  Links beta-Carotene and Zeaxanthin. beta-Carotene + 4 Reduced ferredoxin + 2 H+ + 2 Oxygen <=> Zeaxanthin + 4 Oxidized ferredoxin + 2 H2O (R09747, EC 1.14.15.24). Catalysed by beta-carotene 3-hydroxylase: F0358_14025.
  Acyl-carrier protein <=> Pantetheine 4'-phosphate. Acyl-carrier protein + H2O <=> Pantetheine 4'-phosphate + Apo-[acyl-carrier protein] (R01623, EC 3.1.4.14). Catalysed by acyl carrier protein phosphodiesterase: F0358_02125.
  Hexadecanoyl-[acp] <=> Hexadecenoyl-[acyl-carrier protein]. Hexadecanoyl-[acp] + 2 Reduced ferredoxin + Oxygen + 2 H+ <=> Hexadecenoyl-[acyl-carrier protein] + 2 Oxidized ferredoxin + 2 H2O (R08161, EC 1.14.19.2). Catalysed by acyl-[acyl-carrier protein] desaturase: F0358_09530.
  Acetoacetyl-CoA <=> (S)-3-Hydroxybutanoyl-CoA. (S)-3-Hydroxybutanoyl-CoA + NADP+ <=> Acetoacetyl-CoA + NADPH + H+ (R01976, EC 1.1.1.157). Catalysed by 3-hydroxybutyryl-CoA dehydrogenase: F0358_06990, F0358_13545.
  Crotonoyl-CoA <=> Butanoyl-CoA. Butanoyl-CoA + NAD+ <=> Crotonoyl-CoA + NADH + H+ (R01171, EC 1.3.1.44). Catalysed by enoyl-[acyl-carrier protein] reductase / trans-2-enoyl-CoA reductase (NAD+): F0358_00885.
  Propanoyl-CoA <=> 2-Methylacetoacetyl-CoA. Propanoyl-CoA + Acetyl-CoA <=> CoA + 2-Methylacetoacetyl-CoA (R00927, EC 2.3.1.16). Catalysed by acetyl-CoA acyltransferase: F0358_01175.
  Fumarate <=> L-Aspartate. L-Aspartate <=> Fumarate + Ammonia (R00490, EC 4.3.1.1). Catalysed by aspartate ammonia-lyase: aspA (F0358_06930).
  L-Glutamate <=> L-Glutamine. L-Glutamine + H2O <=> L-Glutamate + Ammonia (R00256, EC 3.5.1.2, 6.3.5.5). Catalysed by glutaminase: F0358_03355; carbamoyl-phosphate synthase large subunit: carB; carbamoyl-phosphate synthase small subunit: carA.
  2-Oxoglutaramate <=> 2-Oxoglutarate. 2-Oxoglutaramate + H2O <=> 2-Oxoglutarate + Ammonia (R00269, EC 3.5.1.3). Catalysed by omega-amidase: F0358_03325.
  L-Glutamate <=> D-Glutamate (R00260, EC 5.1.1.3). Catalysed by glutamate racemase: murI (F0358_00755), murI (F0358_12145).
  L-Glutamate <=> (S)-1-Pyrroline-5-carboxylate. (S)-1-Pyrroline-5-carboxylate + NAD+ + 2 H2O <=> L-Glutamate + NADH + H+ (R00707, EC 1.2.1.88). Catalysed by 1-pyrroline-5-carboxylate dehydrogenase: pruA.
  Glyoxylate <=> Glycolate. Glycolate + NADP+ <=> Glyoxylate + NADPH + H+ (R00465, EC 1.1.1.79). Catalysed by glyoxylate/hydroxypyruvate reductase: F0358_10425.
  (4R)-4-Hydroxy-2-oxoglutarate <=> L-erythro-4-Hydroxyglutamate. L-erythro-4-Hydroxyglutamate + 2-Oxoglutarate <=> (4R)-4-Hydroxy-2-oxoglutarate + L-Glutamate (R05052, EC 2.6.1.1). Catalysed by aspartate aminotransferase: F0358_07000, F0358_10960.
  L-erythro-4-Hydroxyglutamate <=> L-1-Pyrroline-3-hydroxy-5-carboxylate. L-1-Pyrroline-3-hydroxy-5-carboxylate + NAD+ + 2 H2O <=> L-erythro-4-Hydroxyglutamate + NADH + H+ (R04444, EC 1.2.1.88). Catalysed by 1-pyrroline-5-carboxylate dehydrogenase: pruA.
  L-erythro-4-Hydroxyglutamate <=> L-1-Pyrroline-3-hydroxy-5-carboxylate. L-1-Pyrroline-3-hydroxy-5-carboxylate + NADP+ + 2 H2O <=> L-erythro-4-Hydroxyglutamate + NADPH + H+ (R04445, EC 1.2.1.88). Catalysed by 1-pyrroline-5-carboxylate dehydrogenase: pruA.
  L-erythro-4-Hydroxyglutamate <=> L-4-Hydroxyglutamate semialdehyde. L-erythro-4-Hydroxyglutamate + NADH + H+ <=> L-4-Hydroxyglutamate semialdehyde + NAD+ + H2O (R05051, EC 1.2.1.88). Catalysed by 1-pyrroline-5-carboxylate dehydrogenase: pruA.
  Glycine <=> L-2-Amino-3-oxobutanoic acid. Acetyl-CoA + Glycine <=> CoA + L-2-Amino-3-oxobutanoic acid (R00371, EC 2.3.1.29). Catalysed by glycine C-acetyltransferase: F0358_00580, kbl (F0358_09605).
  Acetate <=> Acetyl adenylate. ATP + Acetate <=> Diphosphate + Acetyl adenylate (R00316, EC 6.2.1.1). Catalysed by acetyl-CoA synthetase: acs.
  Acetyl adenylate <=> Acetyl-CoA. Acetyl adenylate + CoA <=> AMP + Acetyl-CoA (R00236, EC 6.2.1.1). Catalysed by acetyl-CoA synthetase: acs.
  Acetaldehyde <=> Acetate. Acetaldehyde + NAD+ + H2O <=> Acetate + NADH + H+ (R00710, EC 1.2.1.3). Catalysed by aldehyde dehydrogenase (NAD+): F0358_13815.
  Acetaldehyde <=> Acetate. Acetaldehyde + NADP+ + H2O <=> Acetate + NADPH + H+ (R00711, EC 1.2.1.-). Catalysed by aldehyde dehydrogenase: F0358_04870.
  alpha-D-Ribose 1,2-cyclic phosphate 5-phosphate <=> D-Ribose 1,5-bisphosphate. alpha-D-Ribose 1,2-cyclic phosphate 5-phosphate + H2O <=> D-Ribose 1,5-bisphosphate (R10205, EC 3.1.4.55). Catalysed by phosphoribosyl 1,2-cyclic phosphate phosphodiesterase: F0358_03495.
  (R)-Lactate <=> Methylglyoxal. (R)-Lactate <=> Methylglyoxal + H2O (R09796, EC 4.2.1.130). Catalysed by D-lactate dehydratase / protein deglycase: hchA (F0358_13370).
  Pyruvate <=> Acetyl-CoA. Pyruvate + CoA + NAD+ <=> Acetyl-CoA + CO2 + NADH + H+ (R00209, EC 1.2.1.104). Catalysed by pyruvate dehydrogenase E1 component subunit alpha: pdhA (F0358_01690); pyruvate dehydrogenase E1 component subunit beta: F0358_05790; dihydrolipoyl dehydrogenase: lpdA; pyruvate dehydrogenase E2 component (dihydrolipoyllysine-residue acetyltransferase): F0358_01685.
  Pyruvate <=> (R)-Lactate. (R)-Lactate + NAD+ <=> Pyruvate + NADH + H+ (R00704, EC 1.1.1.28). Catalysed by D-lactate dehydrogenase: F0358_06855.
  Pyruvate <=> L-Cysteine. L-Cysteine + H2O <=> Hydrogen sulfide + Pyruvate + Ammonia (R00782, EC 4.4.1.13). Catalysed by cysteine-S-conjugate beta-lyase: F0358_05765.
  L-Cystine <=> Thiocysteine. L-Cystine + H2O <=> Pyruvate + Ammonia + Thiocysteine (R02408, EC 4.4.1.13). Catalysed by cysteine-S-conjugate beta-lyase: F0358_05765.
  L-Cysteate <=> 3-Sulfopyruvate. L-Cysteate + 2-Oxoglutarate <=> 3-Sulfopyruvate + L-Glutamate (R02433, EC 2.6.1.1). Catalysed by aspartate aminotransferase: F0358_07000, F0358_10960.
  D-Alanine <=> D-Alanyl-D-alanine. ATP + 2 D-Alanine <=> ADP + Orthophosphate + D-Alanyl-D-alanine (R01150, EC 6.3.2.4). Catalysed by D-alanine-D-alanine ligase: F0358_08230.
  Pyruvate <=> Mercaptopyruvate. Mercaptopyruvate + Thioredoxin <=> Hydrogen sulfide + Pyruvate + Thioredoxin disulfide (R03105, EC 2.8.1.2). Catalysed by thiosulfate/3-mercaptopyruvate sulfurtransferase: F0358_12710.
  Pyruvate <=> Acetate. Pyruvate + Ubiquinone + H2O <=> Acetate + Ubiquinol + CO2 (R03145, EC 1.2.5.1). Catalysed by pyruvate dehydrogenase (quinone): F0358_04010.
  3-Sulfinylpyruvate <=> 3-Sulfino-L-alanine. 3-Sulfino-L-alanine + 2-Oxoglutarate <=> 3-Sulfinylpyruvate + L-Glutamate (R02619, EC 2.6.1.1). Catalysed by aspartate aminotransferase: F0358_07000, F0358_10960.
  L-Cysteine + [Enzyme]-cysteine <=> [Enzyme]-S-sulfanylcysteine. [Enzyme]-cysteine + L-Cysteine <=> [Enzyme]-S-sulfanylcysteine + L-Alanine (R07460, EC 2.8.1.7). Catalysed by cysteine desulfurase: F0358_09770.
  Mercaptopyruvate <=> L-Cysteine. L-Cysteine + 2-Oxoglutarate <=> Mercaptopyruvate + Glutamate (R00896, EC 2.6.1.1). Catalysed by aspartate aminotransferase: F0358_07000, F0358_10960.
  Phosphoenolpyruvate <=> Pyruvate. Nucleoside triphosphate + Pyruvate <=> NDP + Phosphoenolpyruvate (R02320, EC 2.7.1.40). Catalysed by pyruvate kinase: pyk.
  Oxaloacetate <=> L-Aspartate. L-Aspartate + H2O + Oxygen <=> Oxaloacetate + Ammonia + Hydrogen peroxide (R00357, EC 1.4.3.16). Catalysed by L-aspartate oxidase: nadB.
  2-Oxoglutarate <=> Succinyl-CoA. 2-Oxoglutarate + CoA + NAD+ <=> Succinyl-CoA + CO2 + NADH + H+ (R08549, EC 1.2.1.105). Catalysed by 2-oxoglutarate dehydrogenase E1 component: F0358_00020; dihydrolipoyl dehydrogenase: lpdA; 2-oxoglutarate dehydrogenase E2 component (dihydrolipoamide succinyltransferase): odhB, F0358_02500, F0358_13595.
  D-Glutamate <=> D-Glutamine. D-Glutamine + H2O <=> D-Glutamate + Ammonia (R01579, EC 3.5.1.2). Catalysed by glutaminase: F0358_03355.
  (S)-Methylmalonate semialdehyde <=> Methylmalonate. (S)-Methylmalonate semialdehyde + NAD+ + H2O <=> Methylmalonate + NADH + H+ (R03869, EC 1.2.1.3). Catalysed by aldehyde dehydrogenase (NAD+): F0358_13815.
  Phenylpyruvate <=> 2-Hydroxyphenylacetate. Phenylpyruvate + Oxygen <=> 2-Hydroxyphenylacetate + CO2 (R01372, EC 1.13.11.27). Catalysed by 4-hydroxyphenylpyruvate dioxygenase: hppD.
  L-Phenylalanine <=> 2-Phenylacetamide. L-Phenylalanine + Oxygen <=> 2-Phenylacetamide + CO2 (R00698, EC 1.11.1.21). Catalysed by catalase-peroxidase: katG (F0358_00250).
  Mandelonitrile <=> Prunasin. Prunasin + H2O <=> Mandelonitrile + D-Glucose (R02558, EC 3.2.1.21). Catalysed by beta-glucosidase: F0358_14700.
  Prunasin <=> Amygdalin. Prunasin + D-Glucose <=> Amygdalin + H2O (R02985, EC 3.2.1.21). Catalysed by beta-glucosidase: F0358_14700.
  Quercetin <=> Isoquercitrin. Isoquercitrin + H2O <=> Quercetin + beta-D-Glucose (R13065, EC 3.2.1.21). Catalysed by beta-glucosidase: F0358_14700.
  4-Coumaryl alcohol <=> p-Hydroxyphenyl lignin (R04007, EC 1.11.1.21). Catalysed by catalase-peroxidase: katG.
  Coniferyl alcohol <=> Guaiacyl lignin (R02596, EC 1.11.1.21). Catalysed by catalase-peroxidase: katG.
  Sinapyl alcohol <=> Syringyl lignin (R03919, EC 1.11.1.21). Catalysed by catalase-peroxidase: katG.
  Itaconate <=> Itaconyl-CoA. ATP + Itaconate + CoA <=> ADP + Orthophosphate + Itaconyl-CoA (R02404, EC 6.2.1.5). Catalysed by succinyl-CoA synthetase alpha subunit: sucD; succinyl-CoA synthetase beta subunit: sucC.
  Glycerone phosphate <=> Methylglyoxal. Glycerone phosphate <=> Methylglyoxal + Orthophosphate (R01016, EC 4.2.3.3). Catalysed by methylglyoxal synthase: F0358_12310.
  GTP <=> Guanosine 3'-diphosphate 5'-triphosphate. ATP + GTP <=> AMP + Guanosine 3'-diphosphate 5'-triphosphate (R00429, EC 2.7.6.5). Catalysed by GTP diphosphokinase / guanosine-3',5'-bis(diphosphate) 3'-diphosphatase: F0358_12420.
  Guanosine 3'-diphosphate 5'-triphosphate <=> Guanosine 3',5'-bis(diphosphate). Guanosine 3'-diphosphate 5'-triphosphate + H2O <=> Guanosine 3',5'-bis(diphosphate) + Orthophosphate (R03409, EC 3.6.1.11, 3.6.1.40). Catalysed by exopolyphosphatase / guanosine-5'-triphosphate,3'-diphosphate pyrophosphatase: F0358_10065.
  Guanosine 3',5'-bis(diphosphate) <=> GDP. Guanosine 3',5'-bis(diphosphate) + H2O <=> GDP + Diphosphate (R00336, EC 3.1.7.2). Catalysed by GTP diphosphokinase / guanosine-3',5'-bis(diphosphate) 3'-diphosphatase: F0358_12420.
  GDP <=> GTP. GTP + Pyruvate <=> GDP + Phosphoenolpyruvate (R00430, EC 2.7.1.40). Catalysed by pyruvate kinase: pyk.
  Guanine <=> GMP. GMP + Diphosphate <=> Guanine + 5-Phospho-alpha-D-ribose 1-diphosphate (R01229, EC 2.4.2.22, 2.4.2.8). Catalysed by hypoxanthine phosphoribosyltransferase: hpt (F0358_07885); xanthine phosphoribosyltransferase: xpt (F0358_17000).
  Xanthine <=> Xanthosine 5'-phosphate. Xanthosine 5'-phosphate + Diphosphate <=> Xanthine + 5-Phospho-alpha-D-ribose 1-diphosphate (R02142, EC 2.4.2.22, 2.4.2.8). Catalysed by hypoxanthine phosphoribosyltransferase: hpt; xanthine phosphoribosyltransferase: xpt.
  Xanthosine 5'-phosphate <=> Xanthosine. Xanthosine 5'-phosphate + H2O <=> Xanthosine + Orthophosphate (R02719, EC 3.1.3.5). Catalysed by 5'-nucleotidase: F0358_11695; 5'/3'-nucleotidase: surE.
  Xanthosine <=> Xanthine. Xanthosine + Orthophosphate <=> Xanthine + alpha-D-Ribose 1-phosphate (R02297, EC 2.4.2.1). Catalysed by purine-nucleoside phosphorylase: F0358_11390.
  dGTP <=> dGMP. dGTP + H2O <=> dGMP + Diphosphate (R01855, EC 3.6.1.-). Catalysed by XTP/dITP diphosphohydrolase: rdgB (F0358_08980).
  dGTP <=> Deoxyguanosine. dGTP + H2O <=> Deoxyguanosine + Triphosphate (R01856, EC 3.1.5.1). Catalysed by dGTPase: dgt (F0358_08580).
  Deoxyguanosine <=> dGMP. dGMP + H2O <=> Deoxyguanosine + Orthophosphate (R01968, EC 3.1.3.5). Catalysed by 5'-nucleotidase: F0358_11695; 5'/3'-nucleotidase: surE.
  Deoxyguanosine <=> Guanine. Deoxyguanosine + Orthophosphate <=> Guanine + 2-Deoxy-D-ribose 1-phosphate (R01969, EC 2.4.2.1). Catalysed by purine-nucleoside phosphorylase: F0358_11390.
  Dihydrofolate <=> Folate. Dihydrofolate + NAD+ <=> Folate + NADH + H+ (R02235, EC 1.5.1.3). Catalysed by dihydrofolate reductase: F0358_07110.
  Folate <=> Tetrahydrofolate. Tetrahydrofolate + 2 NAD+ <=> Folate + 2 NADH + 2 H+ (R00937, EC 1.5.1.3). Catalysed by dihydrofolate reductase: F0358_07110.
  Folinic acid <=> 5,10-Methenyltetrahydrofolate. ATP + Folinic acid + H+ <=> ADP + Orthophosphate + 5,10-Methenyltetrahydrofolate (R02301, EC 6.3.3.2). Catalysed by 5-formyltetrahydrofolate cyclo-ligase: F0358_04050.
  Tetrahydrofolate <=> 10-Formyltetrahydrofolate. L-Methionyl-tRNA + 10-Formyltetrahydrofolate <=> Tetrahydrofolate + N-Formylmethionyl-tRNA (R03940, EC 2.1.2.9). Catalysed by methionyl-tRNA formyltransferase: F0358_14410.
  Tetrahydrofolate <=> 5,10-Methenyltetrahydrofolate. 5'-Phosphoribosylglycinamide + 5,10-Methenyltetrahydrofolate + H2O <=> 5'-Phosphoribosyl-N-formylglycinamide + Tetrahydrofolate (R04326, EC 2.1.2.2). Catalysed by phosphoribosylglycinamide formyltransferase 1: purN, F0358_16195.
  Folate <=> Tetrahydrofolate. Tetrahydrofolate + 2 NADP+ <=> Folate + 2 NADPH + 2 H+ (R00940, EC 1.5.1.3). Catalysed by dihydrofolate reductase: F0358_07110.
  Dihydrofolate <=> Folate. Dihydrofolate + NADP+ <=> Folate + NADPH + H+ (R02236, EC 1.5.1.3). Catalysed by dihydrofolate reductase: F0358_07110.
  L-Methionine <=> Methanethiol. O-Acetyl-L-homoserine + Methanethiol <=> L-Methionine + Acetate (R00651, EC 2.5.1.49). Catalysed by O-acetylhomoserine (thiol)-lyase: F0358_04700.
  Thiosulfate <=> Sulfite. Thiosulfate + Cyanide ion <=> Sulfite + Thiocyanate (R01931, EC 2.8.1.1). Catalysed by thiosulfate/3-mercaptopyruvate sulfurtransferase: F0358_12710; thiosulfate sulfurtransferase: F0358_09445, F0358_15310.
  Adenosine <=> Adenine. Adenosine + Orthophosphate <=> Adenine + alpha-D-Ribose 1-phosphate (R01561, EC 2.4.2.1). Catalysed by purine-nucleoside phosphorylase: F0358_11390.
  AMP <=> Adenine. AMP + Diphosphate <=> Adenine + 5-Phospho-alpha-D-ribose 1-diphosphate (R00190, EC 2.4.2.7). Catalysed by adenine phosphoribosyltransferase: F0358_16465.
  dATP <=> dADP. dATP + Pyruvate <=> dADP + Phosphoenolpyruvate (R01138, EC 2.7.1.40). Catalysed by pyruvate kinase: pyk.
  dADP <=> dAMP. ATP + dAMP <=> ADP + dADP (R01547, EC 2.7.4.3). Catalysed by adenylate kinase: F0358_07890.
  dAMP <=> Deoxyadenosine. dAMP + H2O <=> Deoxyadenosine + Orthophosphate (R02088, EC 3.1.3.5). Catalysed by 5'-nucleotidase: F0358_11695; 5'/3'-nucleotidase: surE.
  Deoxyadenosine <=> Adenine. Deoxyadenosine + Orthophosphate <=> Adenine + 2-Deoxy-D-ribose 1-phosphate (R02557, EC 2.4.2.1). Catalysed by purine-nucleoside phosphorylase: F0358_11390.
  dAMP <=> Deoxyadenosine. ATP + Deoxyadenosine <=> ADP + dAMP (R02089, EC 2.7.1.76). Catalysed by deoxyadenosine/deoxycytidine kinase: F0358_10235.
  L-Methionine <=> L-Methionine S-oxide. L-Methionine + Thioredoxin disulfide + H2O <=> L-Methionine S-oxide + Thioredoxin (R02025, EC 1.8.4.14). Catalysed by L-methionine (R)-S-oxide reductase: F0358_07165.
  Cob(I)yrinate a,c diamide <=> Adenosyl cobyrinate a,c diamide. Cob(I)yrinate a,c diamide + ATP <=> Adenosyl cobyrinate a,c diamide + Triphosphate (R05220, EC 2.5.1.17). Catalysed by cob(I)alamin adenosyltransferase: F0358_14775.
  1-(5'-Phosphoribosyl)-5-amino-4-imidazolecarboxamide <=> 5-Amino-4-imidazolecarboxyamide. 1-(5'-Phosphoribosyl)-5-amino-4-imidazolecarboxamide + Diphosphate <=> 5-Amino-4-imidazolecarboxyamide + 5-Phospho-alpha-D-ribose 1-diphosphate (R04378, EC 2.4.2.7). Catalysed by adenine phosphoribosyltransferase: F0358_16465.
  Hypoxanthine <=> Deoxyinosine. Deoxyinosine + Orthophosphate <=> Hypoxanthine + 2-Deoxy-D-ribose 1-phosphate (R02748, EC 2.4.2.1). Catalysed by purine-nucleoside phosphorylase: F0358_11390.
  IMP <=> Hypoxanthine. IMP + Diphosphate <=> Hypoxanthine + 5-Phospho-alpha-D-ribose 1-diphosphate (R01132, EC 2.4.2.8). Catalysed by hypoxanthine phosphoribosyltransferase: hpt.
  Dimethylallyl diphosphate <=> tRNA containing 6-isopentenyladenosine. Dimethylallyl diphosphate + tRNA adenine <=> Diphosphate + tRNA containing 6-isopentenyladenosine (R01122, EC 2.5.1.75). Catalysed by tRNA dimethylallyltransferase: miaA (F0358_12600).
  3-Methyl-2-oxobutanoic acid <=> L-Valine. L-Valine + H2O + NAD+ <=> 3-Methyl-2-oxobutanoic acid + Ammonia + NADH + H+ (R01434, EC 1.4.1.9). Catalysed by leucine dehydrogenase: F0358_15525.
  3-Methyl-2-oxobutanoic acid <=> [Dihydrolipoyllysine-residue (2-methylpropanoyl)transferase] S-(2-methylpropanoyl)dihydrolipoyllysine. 3-Methyl-2-oxobutanoic acid + Enzyme N6-(lipoyl)lysine <=> [Dihydrolipoyllysine-residue (2-methylpropanoyl)transferase] S-(2-methylpropanoyl)dihydrolipoyllysine + CO2 (R01701, EC 1.2.4.4). Catalysed by 2-oxoisovalerate dehydrogenase E1 component: F0358_13590.
  2-Oxobutanoate <=> 2-(alpha-Hydroxypropyl)thiamine diphosphate. 2-Oxobutanoate + Thiamin diphosphate <=> 2-(alpha-Hydroxypropyl)thiamine diphosphate + CO2 (R10996, EC 1.2.4.4). Catalysed by 2-oxoisovalerate dehydrogenase E1 component: F0358_13590.
  2-(alpha-Hydroxypropyl)thiamine diphosphate <=> Enzyme N6-(S-propyldihydrolipoyl)lysine. 2-(alpha-Hydroxypropyl)thiamine diphosphate + Enzyme N6-(lipoyl)lysine <=> Enzyme N6-(S-propyldihydrolipoyl)lysine + Thiamin diphosphate (R10997, EC 1.2.4.4). Catalysed by 2-oxoisovalerate dehydrogenase E1 component: F0358_13590.
  (S)-3-Methyl-2-oxopentanoic acid <=> L-Isoleucine. L-Isoleucine + NAD+ + H2O <=> (S)-3-Methyl-2-oxopentanoic acid + Ammonia + NADH + H+ (R02196, EC 1.4.1.9). Catalysed by leucine dehydrogenase: F0358_15525.
  (S)-3-Methyl-2-oxopentanoic acid <=> [Dihydrolipoyllysine-residue (2-methylpropanoyl)transferase] S-(2-methylbutanoyl)dihydrolipoyllysine. (S)-3-Methyl-2-oxopentanoic acid + Enzyme N6-(lipoyl)lysine <=> [Dihydrolipoyllysine-residue (2-methylpropanoyl)transferase] S-(2-methylbutanoyl)dihydrolipoyllysine + CO2 (R04225, EC 1.2.4.4). Catalysed by 2-oxoisovalerate dehydrogenase E1 component: F0358_13590.
  D-Fructose 1-phosphate <=> Glycerone phosphate. D-Fructose 1-phosphate <=> Glycerone phosphate + D-Glyceraldehyde (R02568, EC 4.1.2.13). Catalysed by fructose-bisphosphate aldolase, class II: fbaA.
  CTP <=> CMP. CTP + H2O <=> CMP + Diphosphate (R00515, EC 3.6.1.-). Catalysed by nucleoside triphosphate pyrophosphatase: maf (F0358_02960).

The pathway described above: Metabolic pathways - Empedobacter brevis
KEGG pathway ebv01100
